BiGGr 562_58213: Methylglyoxal Metabolism
Organism: Escherichia coli (genome 562.58213)
9 reactions and 12 genes.
The model file names no subsystems; reactions are grouped by the subsystem or pathway that their identifiers have in BiGG, VMH, KEGG or MetaCyc, so a group may be only a fragment of its pathway.

- glycerone phosphate(2-) → methylglyoxal + phosphate in the cytosol. methylglyoxal synthase (EC 4.2.3.3), encoded by KAMOBLFA_02784.
- glutathionate(1-) + methylglyoxal → (R)-S-lactoylglutathionate(1-) in the cytosol. lactoylglutathione lyase (EC 4.4.1.5), encoded by KAMOBLFA_02130.
- H2O + (R)-S-lactoylglutathionate(1-) → glutathionate(1-) + hydron + (R)-lactate in the cytosol. hydroxyacylglutathione hydrolase (EC 3.1.2.6), encoded by KAMOBLFA_03476.
- hydron + methylglyoxal + NADPH(4-) → hydroxyacetone + NADP(3-) in the cytosol. aldose reductase (methylglyoxal) (EC 1.1.1, 1.1.1.-), encoded by KAMOBLFA_00707 or KAMOBLFA_03481 or KAMOBLFA_01998 or KAMOBLFA_00716 or (KAMOBLFA_03387 and KAMOBLFA_03390).
- hydron + methylglyoxal + NADPH(4-) → (S)-lactaldehyde + NADP(3-) in the cytosol. L-Lactaldehyde:NADP+ 1-oxidoreductase (EC 1.1.1.283, 1.2.1.49), no gene assigned.
- hydron + methylglyoxal + NADH(2-) → (R)-lactaldehyde + NAD(1-) in the cytosol. D-Lactaldehyde:NAD+ 1-oxidoreductase (EC 1.1.1.78, 1.1.1.79), encoded by KAMOBLFA_04228.
- hydron + methylglyoxal + NADH(2-) → hydroxyacetone + NAD(1-) in the cytosol. aldose reductase (methylglyoxal) (nadh), encoded by KAMOBLFA_02008.
- H2O + methylglyoxal → hydron + (R)-lactate in the cytosol. glyoxalase III (EC 4.2.1.130), encoded by KAMOBLFA_01826.
- ammonioacetone + H2O + dioxygen → hydrogen peroxide + methylglyoxal + ammonium in the cytosol. Aminoacetone:oxygen oxidoreductase(deaminating)(flavin-containing) (EC 1.4.3.21, 1.4.3.4, 1.4.3.6), no gene assigned.